Model Exported from COBRA Toolbox (emilpaulitz/PCM): MetaCyc:glycolysis I (from glucose 6-phosphate)
Organism: Arabidopsis thaliana
10 reactions and 65 genes.

- 2-Phosphoglycerate ⇌ H2O, water + Phosphoenolpyruvate in the chloroplast. 2-phospho-D-glycerate hydro-lyase (phosphoenolpyruvate-forming) (EC 4.2.1.11), encoded by LOC122020412 or LOC122023635 or lcl_NC_056002.1_prot_XP_042434268.1_706 or lcl_NC_056003.1_prot_XP_042437798.1_854.
- H2O, water + Fructose 1,6-bisphosphate → Orthophosphate + 2 H+, proton + D-Fructose 6-phosphate in the chloroplast. D-Fructose-1,6-bisphosphate 1-phosphohydrolase (EC 3.1.3.11), encoded by LOC122015492 or lcl_NC_055986.1_prot_XP_042464199.1_343 or lcl_NC_055987.1_prot_XP_042428344.1_277.
- Adenosine 5-triphosphate + H+, proton + D-Fructose 6-phosphate → Adenosine 5-diphosphate + Fructose 1,6-bisphosphate in the chloroplast. ATP:D-fructose-6-phosphate 1-phosphotransferase (EC 2.7.1.11), encoded by LOC122027597 or LOC122030125 or LOC122038554.
- Adenosine 5-triphosphate + 3-Phosphoglycerate ⇌ Adenosine 5-diphosphate + 3-Phospho-D-glyceroyl phosphate in the chloroplast. ATP:3-phospho-D-glycerate 1-phosphotransferase (EC 2.7.2.3), encoded by LOC122011769 or LOC122015882 or LOC122034550 or lcl_NC_055986.1_prot_XP_042383494.1_3354 or lcl_NC_055987.1_prot_XP_042449782.1_3313 or lcl_NC_055998.1_prot_XP_042411106.1_255 or lcl_NC_055999.1_prot_XP_042415852.1_317 or lcl_NC_056000.1_prot_XP_042421438.1_3996 or lcl_NC_056000.1_prot_XP_042424080.1_89 or lcl_NC_056001.1_prot_XP_042426656.1_3804 or lcl_NC_056001.1_prot_XP_042428896.1_81.
- Adenosine 5-diphosphate + Phosphoenolpyruvate + H+, proton → Adenosine 5-triphosphate + Pyruvate in the chloroplast. Pyr kinase (EC 2.7.1.40), encoded by (PKp3 and (lcl_NC_055986.1_prot_XP_042387355.1_3913 or lcl_NC_055986.1_prot_XP_042473652.1_1737 or lcl_NC_055987.1_prot_XP_042439296.1_1756 or lcl_NC_055987.1_prot_XP_042453314.1_3898 or lcl_NC_056000.1_prot_XP_042424599.1_678 or lcl_NC_056001.1_prot_XP_042427274.1_534)) or ((lcl_NC_055986.1_prot_XP_042387355.1_3913 or lcl_NC_055986.1_prot_XP_042473652.1_1737 or lcl_NC_055987.1_prot_XP_042439296.1_1756 or lcl_NC_055987.1_prot_XP_042453314.1_3898 or lcl_NC_056000.1_prot_XP_042424599.1_678 or lcl_NC_056001.1_prot_XP_042427274.1_534) and PKP-BETA1).
- H2O, water + Adenosine 5-triphosphate + Pyruvate → Orthophosphate + Adenosine 5-monophosphate + Phosphoenolpyruvate + 2 H+, proton in the chloroplast. ATP:pyruvate,water phosphotransferase (EC 2.7.9.2), encoded by GRMZM2G412611_T01.CDS. Evidence and GPR from Uniprot or BRENDA
- NAD+ + Orthophosphate + Glyceraldehyde 3-phosphate ⇌ NADH + H+, proton + 3-Phospho-D-glyceroyl phosphate in the chloroplast. D-glyceraldehyde-3-phosphate:NAD+ oxidoreductase (phosphorylating) (EC 1.2.1.12, 1.2.1.59), encoded by lcl_NC_055999.1_prot_XP_042415687.1_116.
- Fructose 1,6-bisphosphate ⇌ 4 H+, proton + Dihydroxyacetone phosphate + Glyceraldehyde 3-phosphate in the chloroplast. D-fructose-1,6-bisphosphate D-glyceraldehyde-3-phosphate-lyase (glycerone-phosphate-forming) (EC 4.1.2.13), encoded by LOC122020478 or LOC122023892 or LOC122041348 or LOC122045849 or LOC122051090 or LOC122055951 or lcl_NC_055988.1_prot_XP_042456927.1_1562 or lcl_NC_055988.1_prot_XP_042460484.1_3250 or lcl_NC_055989.1_prot_XP_042462172.1_1538 or lcl_NC_055990.1_prot_XP_042467975.1_308 or lcl_NC_055991.1_prot_XP_042473588.1_1080 or lcl_NC_055992.1_prot_XP_042378665.1_4263 or lcl_NC_056000.1_prot_XP_042423470.1_4812 or lcl_NC_056002.1_prot_XP_042434357.1_2461 or lcl_NC_056003.1_prot_XP_042438248.1_2622.
- Glyceraldehyde 3-phosphate ⇌ Dihydroxyacetone phosphate in the chloroplast. D-glyceraldehyde-3-phosphate aldose-ketose-isomerase (EC 5.3.1.1), encoded by LOC121982008 or LOC122017101 or LOC122026418 or LOC122028850 or LOC122038144.
- alpha-D-Glucose 6-phosphate ⇌ D-Fructose 6-phosphate in the chloroplast. alpha-D-Glucose 6-phosphate ketol-isomerase (EC 5.3.1.9), encoded by LOC122000855 or LOC122005146 or LOC122019580 or lcl_NC_055986.1_prot_XP_042468059.1_937 or lcl_NC_055987.1_prot_XP_042432972.1_904 or lcl_NC_055998.1_prot_XP_042411261.1_462 or lcl_NC_055998.1_prot_XP_042411262.1_463 or lcl_NC_055998.1_prot_XP_042411263.1_464 or lcl_NC_055998.1_prot_XP_042411264.1_465 or lcl_NC_055999.1_prot_XP_042416006.1_532 or lcl_NC_055999.1_prot_XP_042416007.1_533 or lcl_NC_055999.1_prot_XP_042416008.1_534 or lcl_NC_055999.1_prot_XP_042416009.1_535 or lcl_NC_055999.1_prot_XP_042416010.1_536.

Genes: LOC122020412, LOC122023635, lcl_NC_056002.1_prot_XP_042434268.1_706, lcl_NC_056003.1_prot_XP_042437798.1_854, LOC122027597, LOC122030125, LOC122038554, LOC122015492, lcl_NC_055986.1_prot_XP_042464199.1_343, lcl_NC_055987.1_prot_XP_042428344.1_277, LOC121982008, LOC122017101, LOC122026418, LOC122028850, LOC122038144, lcl_NC_055999.1_prot_XP_042415687.1_116, LOC122020478, LOC122023892, LOC122041348, LOC122045849, LOC122051090, LOC122055951, lcl_NC_055988.1_prot_XP_042456927.1_1562, lcl_NC_055988.1_prot_XP_042460484.1_3250, lcl_NC_055989.1_prot_XP_042462172.1_1538, lcl_NC_055990.1_prot_XP_042467975.1_308, lcl_NC_055991.1_prot_XP_042473588.1_1080, lcl_NC_055992.1_prot_XP_042378665.1_4263, lcl_NC_056000.1_prot_XP_042423470.1_4812, lcl_NC_056002.1_prot_XP_042434357.1_2461, lcl_NC_056003.1_prot_XP_042438248.1_2622, LOC122011769, LOC122015882, LOC122034550, lcl_NC_055986.1_prot_XP_042383494.1_3354, lcl_NC_055987.1_prot_XP_042449782.1_3313, lcl_NC_055998.1_prot_XP_042411106.1_255, lcl_NC_055999.1_prot_XP_042415852.1_317, lcl_NC_056000.1_prot_XP_042421438.1_3996, lcl_NC_056000.1_prot_XP_042424080.1_89, lcl_NC_056001.1_prot_XP_042426656.1_3804, lcl_NC_056001.1_prot_XP_042428896.1_81, LOC122000855, LOC122005146, LOC122019580, lcl_NC_055986.1_prot_XP_042468059.1_937, lcl_NC_055987.1_prot_XP_042432972.1_904, lcl_NC_055998.1_prot_XP_042411261.1_462, lcl_NC_055998.1_prot_XP_042411262.1_463, lcl_NC_055998.1_prot_XP_042411263.1_464, lcl_NC_055998.1_prot_XP_042411264.1_465, lcl_NC_055999.1_prot_XP_042416006.1_532, lcl_NC_055999.1_prot_XP_042416007.1_533, lcl_NC_055999.1_prot_XP_042416008.1_534, lcl_NC_055999.1_prot_XP_042416009.1_535, lcl_NC_055999.1_prot_XP_042416010.1_536, PKp3, lcl_NC_055986.1_prot_XP_042387355.1_3913, lcl_NC_055986.1_prot_XP_042473652.1_1737, lcl_NC_055987.1_prot_XP_042439296.1_1756, lcl_NC_055987.1_prot_XP_042453314.1_3898, lcl_NC_056000.1_prot_XP_042424599.1_678, lcl_NC_056001.1_prot_XP_042427274.1_534, PKP-BETA1, GRMZM2G412611_T01.CDS